One subsystem of Gut microbiome atlas model msp_0947, a genome-scale metabolic model of [Clostridium] sp. 26 22 (metagenomic species pangenome msp_0947): 4 reactions.
The model file names no subsystems; reactions are grouped by the subsystem or pathway that their identifiers have in BiGG, VMH, KEGG or MetaCyc, so a group may be only a fragment of its pathway.

reaction | equation | compartment | EC | gene rule | PMID
Ammonia:(acceptor) oxidoreductase | NADH + 2 H+ + Hydroxylamine → H2O + NAD + NH3 | cytosol | 1.7.1.10, 1.7.99.1 | - | -
ATP:carbamate phosphotransferase | ADP + Carbamoylphosphate → ATP + H+ + Carbamate | cytosol | 2.7.2.2 | - | -
Ferrocytochrome-c:oxygen oxidoreductase | 2 H+ + Nitrite + Cytochrome c2+ → H2O + Cytochrome c3+ + NO | cytosol | 1.7.2.1 | - | -
ammonia:ferricytochrome-c oxidoreductase | 2 H2O + NH3 + 6 Cytochrome c3+ → 8 H+ + Nitrite + 6 Cytochrome c2+ | cytosol | 1.7.2.2 | - | -

Subsystem: Nitrogen metabolism